# Metabolic pathways - Streptomyces vinaceus (part 5 of 9)
KEGG pathway svn01100
Organism: Streptomyces vinaceus (Prokaryotes > Bacteria > Actinomycetota > Streptomyces)
Derived from the reference map by orthology, which does not show that the pathway is active here.

[Molybdenum cofactor biosynthesis, GTP => molybdenum cofactor (module M00880, partly present)]
Step 4: Molybdopterin <=> Adenylated molybdopterin. Reaction R09726. No gene is listed for this step.
Step 5: Adenylated molybdopterin <=> Molybdoenzyme molybdenum cofactor. Adenylated molybdopterin + Molybdate <=> Molybdoenzyme molybdenum cofactor + AMP + H2O (R09735, EC 2.10.1.1). Catalysed by molybdopterin molybdotransferase: CP980_16645, CP980_19895.

[Ergothioneine biosynthesis, bacteria, histidine => ergothioneine (module M01062, partly present)]
Step 1: L-Glutamate + L-Cysteine <=> gamma-L-Glutamyl-L-cysteine. Reaction R00894 (egtA, CP980_04365, CP980_04790, CP980_22860, CP980_34620), as in step 1 of module M00118.
Step 2: New starting compound: L-Histidine <=> Hercynine. L-Histidine + 3 S-Adenosyl-L-methionine + H+ <=> Hercynine + 3 S-Adenosyl-L-homocysteine (R01169, EC 2.1.1.44). Catalysed by L-histidine Nalpha-methyltransferase: egtD (CP980_05110).
Step 3: gamma-L-Glutamyl-L-cysteine + Hercynine <=> gamma-L-Glutamyl-S-(hercyn-2-yl)-L-cysteine S-oxide. Hercynine + gamma-L-Glutamyl-L-cysteine + Oxygen <=> gamma-L-Glutamyl-S-(hercyn-2-yl)-L-cysteine S-oxide + H2O (R11013, EC 1.14.99.50). Catalysed by gamma-glutamyl hercynylcysteine S-oxide synthase: CP980_05100.
Step 4: gamma-L-Glutamyl-S-(hercyn-2-yl)-L-cysteine S-oxide <=> S-(Hercyn-2-yl)-L-cysteine S-oxide. gamma-L-Glutamyl-S-(hercyn-2-yl)-L-cysteine S-oxide + H2O <=> S-(Hercyn-2-yl)-L-cysteine S-oxide + L-Glutamate (R11021, EC 3.5.1.118). Catalysed by gamma-glutamyl hercynylcysteine S-oxide hydrolase: egtC (CP980_05105).
Step 5: S-(Hercyn-2-yl)-L-cysteine S-oxide <=> Ergothioneine. Reaction R11023. No gene is listed for this step.

[Phenylalanine biosynthesis, chorismate => phenylpyruvate => phenylalanine (module M00024, partly present)]
Step 1: Chorismate <=> Prephenate (R01715, EC 5.4.99.5). Catalysed by chorismate mutase: CP980_24900; chorismate mutase: CP980_13455.
Step 2: Prephenate <=> Phenylpyruvate. Prephenate <=> Phenylpyruvate + H2O + CO2 (R01373, EC 4.2.1.51). Catalysed by prephenate dehydratase: pheA (CP980_17320).
Step 3: Phenylpyruvate <=> L-Phenylalanine. L-Phenylalanine + 2-Oxoglutarate <=> Phenylpyruvate + L-Glutamate (R00694, EC 2.6.1.1, 2.6.1.9). Catalysed by aspartate aminotransferase: CP980_14020; aspartate aminotransferase: CP980_28850; histidinol-phosphate aminotransferase: hisC, CP980_24605, CP980_25490.

[C1-unit interconversion, prokaryotes (module M00140, partly present)]
Step 1: Tetrahydrofolate <=> 5,10-Methylenetetrahydrofolate. 5,10-Methylenetetrahydrofolate + Glycine + H2O <=> Tetrahydrofolate + L-Serine (R00945, EC 2.1.2.1). Catalysed by glycine hydroxymethyltransferase: CP980_10130, CP980_10685, CP980_13240.
Step 2: 5,10-Methylenetetrahydrofolate <=> 5,10-Methenyltetrahydrofolate. 5,10-Methylenetetrahydrofolate + NADP+ <=> 5,10-Methenyltetrahydrofolate + NADPH (R01220, EC 1.5.1.5). Catalysed by methylenetetrahydrofolate dehydrogenase (NADP+) / methenyltetrahydrofolate cyclohydrolase: CP980_06320, CP980_13295.
Step 3: 5,10-Methenyltetrahydrofolate <=> 10-Formyltetrahydrofolate. 5,10-Methenyltetrahydrofolate + H2O <=> 10-Formyltetrahydrofolate + H+ (R01655, EC 3.5.4.9). Catalysed by methylenetetrahydrofolate dehydrogenase (NADP+) / methenyltetrahydrofolate cyclohydrolase: CP980_06320, CP980_13295.
Step 4: 10-Formyltetrahydrofolate <=> Tetrahydrofolate. Reaction R00943. No gene is listed for this step.

[Histidine degradation, histidine => N-formiminoglutamate => glutamate (module M00045, partly present)]
Step 1: L-Histidine <=> Urocanate. L-Histidine <=> Urocanate + Ammonia (R01168, EC 4.3.1.3). Catalysed by histidine ammonia-lyase: hutH (CP980_12820).
Step 2: Urocanate <=> 4-Imidazolone-5-propanoate. 4-Imidazolone-5-propanoate <=> Urocanate + H2O (R02914, EC 4.2.1.49). Catalysed by urocanate hydratase: CP980_20365.
Step 3: 4-Imidazolone-5-propanoate <=> N-Formimino-L-glutamate. 4-Imidazolone-5-propanoate + H2O <=> N-Formimino-L-glutamate (R02288, EC 3.5.2.7). Catalysed by imidazolonepropionase: CP980_20380.
Step 4: N-Formimino-L-glutamate <=> N-Formyl-L-glutamate. Reaction R02286. No gene is listed for this step.
Step 5: N-Formyl-L-glutamate <=> L-Glutamate. Reaction R00525. No gene is listed for this step.

[Isoleucine biosynthesis, pyruvate => 2-oxobutanoate (module M00535, partly present)]
Step 1: Pyruvate <=> (R)-2-Methylmalate. Reaction R07399. No gene is listed for this step.
Step 2: (R)-2-Methylmalate <=> 2-Methylmaleate. (R)-2-Methylmalate <=> 2-Methylmaleate + H2O (R03896, EC 4.2.1.35). Catalysed by 3-isopropylmalate/(R)-2-methylmalate dehydratase large subunit: leuC; 3-isopropylmalate/(R)-2-methylmalate dehydratase small subunit: leuD.
Step 3: 2-Methylmaleate <=> D-erythro-3-Methylmalate. 2-Methylmaleate + H2O <=> D-erythro-3-Methylmalate (R03898, EC 4.2.1.35). Catalysed by 3-isopropylmalate/(R)-2-methylmalate dehydratase large subunit: leuC; 3-isopropylmalate/(R)-2-methylmalate dehydratase small subunit: leuD.
Step 4: D-erythro-3-Methylmalate <=> 2-Oxobutanoate. 2-Oxobutanoate + CO2 + NADH + H+ <=> D-erythro-3-Methylmalate + NAD+ (R00994, EC 1.1.1.85). Catalysed by 3-isopropylmalate dehydrogenase: CP980_09840.

[Guanine ribonucleotide degradation, GMP => Urate (module M00959, partly present)]
Step 1: GMP <=> Guanosine. GMP + H2O <=> Guanosine + Orthophosphate (R01227, EC 3.1.3.5). Catalysed by 5'-nucleotidase: CP980_04855, CP980_18265; 5'-nucleotidase: CP980_21320; 5'/3'-nucleotidase: surE.
Step 2: Guanosine <=> Guanine. Guanosine + Orthophosphate <=> Guanine + alpha-D-Ribose 1-phosphate (R02147, EC 2.4.2.1). Catalysed by purine-nucleoside phosphorylase: CP980_12900; purine-nucleoside/S-methyl-5'-thioadenosine phosphorylase / adenosine deaminase: pgeF.
Step 3: Guanine <=> Xanthine. Reaction R01676. No gene is listed for this step.
Step 4: Xanthine <=> Urate. Reaction R02103 (CP980_02970, CP980_32695, CP980_32905, xdhB, CP980_02980, CP980_32690), as in step 1 of module M00546.

[Thiamine salvage pathway, HMP/HET => TMP (module M00899, partly present)]
Step 1: 5-(2-Hydroxyethyl)-4-methylthiazole <=> 4-Methyl-5-(2-phosphooxyethyl)thiazole. Reaction R04448. No gene is listed for this step.
Step 2: New starting compound: 4-Amino-5-hydroxymethyl-2-methylpyrimidine <=> 4-Amino-2-methyl-5-(phosphooxymethyl)pyrimidine. ATP + 4-Amino-5-hydroxymethyl-2-methylpyrimidine <=> ADP + 4-Amino-2-methyl-5-(phosphooxymethyl)pyrimidine (R03471, EC 2.7.1.49). Catalysed by hydroxymethylpyrimidine/phosphomethylpyrimidine kinase: thiD.
Step 3: 4-Amino-2-methyl-5-(phosphooxymethyl)pyrimidine <=> 4-Amino-5-hydroxymethyl-2-methylpyrimidine diphosphate. Reaction R04509 (thiD), as in step 7 of module M00895.
Step 4: 4-Amino-5-hydroxymethyl-2-methylpyrimidine diphosphate + 4-Methyl-5-(2-phosphooxyethyl)thiazole <=> Thiamin monophosphate. 4-Amino-5-hydroxymethyl-2-methylpyrimidine diphosphate + 4-Methyl-5-(2-phosphooxyethyl)thiazole <=> Diphosphate + Thiamin monophosphate (R03223, EC 2.5.1.3). Catalysed by thiamine-phosphate pyrophosphorylase: CP980_24315.

[UDP-ManNAc3NAcA biosynthesis, UDP-GlcNAc => UDP-ManNAc3NAcA (module M01035, partly present)]
Step 1: UDP-N-acetyl-alpha-D-glucosamine <=> UDP-N-acetyl-2-amino-2-deoxy-D-glucuronate. UDP-N-acetyl-alpha-D-glucosamine + 2 NAD+ + H2O <=> UDP-N-acetyl-2-amino-2-deoxy-D-glucuronate + 2 NADH + 2 H+ (R00421, EC 1.1.1.136). Catalysed by UDP-N-acetyl-D-glucosamine dehydrogenase: CP980_13495, CP980_31210.
Step 2: UDP-N-acetyl-2-amino-2-deoxy-D-glucuronate <=> UDP-2-acetamido-2-deoxy-alpha-D-ribo-hex-3-uluronate. UDP-N-acetyl-2-amino-2-deoxy-D-glucuronate + NAD+ <=> UDP-2-acetamido-2-deoxy-alpha-D-ribo-hex-3-uluronate + NADH + H+ (R10140, EC 1.1.1.335). Catalysed by UDP-N-acetyl-2-amino-2-deoxyglucuronate dehydrogenase: CP980_33425.
Step 3: UDP-2-acetamido-2-deoxy-alpha-D-ribo-hex-3-uluronate <=> UDP-2-acetamido-3-amino-2,3-dideoxy-alpha-D-glucuronate. Reaction R10141. No gene is listed for this step.
Step 4: UDP-2-acetamido-3-amino-2,3-dideoxy-alpha-D-glucuronate <=> UDP-2,3-diacetamido-2,3-dideoxy-alpha-D-glucuronate. Acetyl-CoA + UDP-2-acetamido-3-amino-2,3-dideoxy-alpha-D-glucuronate <=> CoA + UDP-2,3-diacetamido-2,3-dideoxy-alpha-D-glucuronate (R10100, EC 2.3.1.201). Catalysed by UDP-2-acetamido-3-amino-2,3-dideoxy-glucuronate N-acetyltransferase: CP980_31225.
Step 5: UDP-2,3-diacetamido-2,3-dideoxy-alpha-D-glucuronate <=> UDP-2,3-diacetamido-2,3-dideoxy-alpha-D-mannuronate. Reaction R09600. No gene is listed for this step.

[Polyamine biosynthesis, arginine => agmatine => putrescine => spermidine (module M00133, partly present)]
Step 1: L-Arginine <=> Agmatine. L-Arginine <=> Agmatine + CO2 (R00566, EC 4.1.1.19). Catalysed by arginine decarboxylase: CP980_33175.
Step 2: Agmatine <=> Putrescine. Reaction R01157. No gene is listed for this step.
Step 3: New starting compound: S-Adenosyl-L-methionine <=> S-Adenosylmethioninamine. Reaction R00178. No gene is listed for this step.
Step 4: S-Adenosylmethioninamine + Putrescine <=> Spermidine. S-Adenosylmethioninamine + Putrescine <=> 5'-Methylthioadenosine + Spermidine (R01920, EC 2.5.1.16). Catalysed by spermidine synthase: CP980_16085.

[GABA biosynthesis, eukaryotes, putrescine => GABA (module M00135, partly present)]
Step 1: Putrescine <=> N-Acetylputrescine. Reaction R01156. No gene is listed for this step.
Step 2: N-Acetylputrescine <=> N4-Acetylaminobutanal. N-Acetylputrescine + H2O + Oxygen <=> N4-Acetylaminobutanal + Ammonia + Hydrogen peroxide (R04025, EC 1.4.3.4). Catalysed by monoamine oxidase: CP980_34645.
Step 3: N4-Acetylaminobutanal <=> 4-Acetamidobutanoate. N4-Acetylaminobutanal + NAD+ + H2O <=> 4-Acetamidobutanoate + NADH + H+ (R05050, EC 1.2.1.3). Catalysed by aldehyde dehydrogenase (NAD+): CP980_12950, CP980_15485, CP980_23260, CP980_26225, CP980_27560.
Step 4: 4-Acetamidobutanoate <=> 4-Aminobutanoate. Reaction R01987. No gene is listed for this step.

[Assimilatory nitrate reduction, nitrate => ammonia (module M00531, partly present)]
Step 1: Nitrate <=> Nitrite. Nitrite + Acceptor + H2O <=> Nitrate + Reduced acceptor (R00798, EC 1.7.99.-). Catalysed by assimilatory nitrate reductase electron transfer subunit: CP980_14830; assimilatory nitrate reductase catalytic subunit: CP980_14835, CP980_19820.
Step 2: Nitrite <=> Ammonia. Ammonia + 3 NAD+ + 2 H2O <=> Nitrite + 3 NADH + 3 H+ (R00787, EC 1.7.1.15). Catalysed by nitrite reductase (NADH) large subunit: CP980_14825, CP980_22690; nitrite reductase (NADH) small subunit: nirD (CP980_22685).

[Glycogen degradation, glycogen => glucose-6P (module M00855, partly present)]
Step 1: Starch <=> D-Glucose 1-phosphate. Starch + Orthophosphate <=> Amylose + D-Glucose 1-phosphate (R02111, EC 2.4.1.1). Catalysed by glycogen phosphorylase: CP980_10340; 4-alpha-glucanotransferase: CP980_21955.
Step 2: D-Glucose 1-phosphate <=> D-Glucose 6-phosphate (R08639, EC 5.4.2.2). Catalysed by phosphoglucomutase: CP980_02155.

[Further reactions]
- Acetoacetyl-[acp] <=> (3R)-3-Hydroxybutanoyl-[acyl-carrier protein]. (3R)-3-Hydroxybutanoyl-[acyl-carrier protein] + NADP+ <=> Acetoacetyl-[acp] + NADPH + H+ (R04533, EC 1.1.1.100). Catalysed by 3-oxoacyl-[acyl-carrier protein] reductase: CP980_06765, CP980_08820, CP980_22055, CP980_25595, fabG (CP980_25710), CP980_28195.
- But-2-enoyl-[acyl-carrier protein] <=> Butyryl-[acp]. Butyryl-[acp] + NAD+ <=> But-2-enoyl-[acyl-carrier protein] + NADH + H+ (R04429, EC 1.3.1.9). Catalysed by enoyl-[acyl-carrier protein] reductase / trans-2-enoyl-CoA reductase (NAD+): fabV (CP980_31775).
- Butyryl-[acp] + Malonyl-[acyl-carrier protein] <=> 3-Oxohexanoyl-[acp]. Butyryl-[acp] + Malonyl-[acyl-carrier protein] <=> 3-Oxohexanoyl-[acp] + CO2 + Acyl-carrier protein (R04952, EC 2.3.1.179). Catalysed by 3-oxoacyl-[acyl-carrier-protein] synthase II: CP980_02570, CP980_22980.
- 3-Oxohexanoyl-[acp] <=> (3R)-3-Hydroxyhexanoyl-[acyl-carrier protein]. (3R)-3-Hydroxyhexanoyl-[acyl-carrier protein] + NADP+ <=> 3-Oxohexanoyl-[acp] + NADPH + H+ (R04953, EC 1.1.1.100). Catalysed by 3-oxoacyl-[acyl-carrier protein] reductase: CP980_06765, CP980_08820, CP980_22055, CP980_25595, fabG, CP980_28195.
- trans-Hex-2-enoyl-[acp] <=> Hexanoyl-[acp]. Hexanoyl-[acp] + NAD+ <=> trans-Hex-2-enoyl-[acp] + NADH + H+ (R04955, EC 1.3.1.9). Catalysed by enoyl-[acyl-carrier protein] reductase / trans-2-enoyl-CoA reductase (NAD+): fabV.
- Hexanoyl-[acp] + Malonyl-[acyl-carrier protein] <=> 3-Oxooctanoyl-[acp]. Hexanoyl-[acp] + Malonyl-[acyl-carrier protein] <=> 3-Oxooctanoyl-[acp] + CO2 + Acyl-carrier protein (R04957, EC 2.3.1.179). Catalysed by 3-oxoacyl-[acyl-carrier-protein] synthase II: CP980_02570, CP980_22980.
- 3-Oxooctanoyl-[acp] <=> (3R)-3-Hydroxyoctanoyl-[acyl-carrier protein]. (3R)-3-Hydroxyoctanoyl-[acyl-carrier protein] + NADP+ <=> 3-Oxooctanoyl-[acp] + NADPH + H+ (R04536, EC 1.1.1.100). Catalysed by 3-oxoacyl-[acyl-carrier protein] reductase: CP980_06765, CP980_08820, CP980_22055, CP980_25595, fabG, CP980_28195.
- trans-Oct-2-enoyl-[acp] <=> Octanoyl-[acp]. Octanoyl-[acp] + NAD+ <=> trans-Oct-2-enoyl-[acp] + NADH + H+ (R04958, EC 1.3.1.9). Catalysed by enoyl-[acyl-carrier protein] reductase / trans-2-enoyl-CoA reductase (NAD+): fabV.
- Octanoyl-[acp] + Malonyl-[acyl-carrier protein] <=> 3-Oxodecanoyl-[acp]. Octanoyl-[acp] + Malonyl-[acyl-carrier protein] <=> 3-Oxodecanoyl-[acp] + CO2 + Acyl-carrier protein (R04960, EC 2.3.1.179). Catalysed by 3-oxoacyl-[acyl-carrier-protein] synthase II: CP980_02570, CP980_22980.
- 3-Oxodecanoyl-[acp] <=> (3R)-3-Hydroxydecanoyl-[acyl-carrier protein]. (3R)-3-Hydroxydecanoyl-[acyl-carrier protein] + NADP+ <=> 3-Oxodecanoyl-[acp] + NADPH (R04534, EC 1.1.1.100). Catalysed by 3-oxoacyl-[acyl-carrier protein] reductase: CP980_06765, CP980_08820, CP980_22055, CP980_25595, fabG, CP980_28195.
- trans-Dec-2-enoyl-[acp] <=> Decanoyl-[acp]. Decanoyl-[acp] + NAD+ <=> trans-Dec-2-enoyl-[acp] + NADH + H+ (R04961, EC 1.3.1.9). Catalysed by enoyl-[acyl-carrier protein] reductase / trans-2-enoyl-CoA reductase (NAD+): fabV.
- Decanoyl-[acp] + Malonyl-[acyl-carrier protein] <=> 3-Oxododecanoyl-[acp]. Decanoyl-[acp] + Malonyl-[acyl-carrier protein] <=> 3-Oxododecanoyl-[acp] + CO2 + Acyl-carrier protein (R04963, EC 2.3.1.179). Catalysed by 3-oxoacyl-[acyl-carrier-protein] synthase II: CP980_02570, CP980_22980.
- 3-Oxododecanoyl-[acp] <=> (3R)-3-Hydroxydodecanoyl-[acyl-carrier protein]. (3R)-3-Hydroxydodecanoyl-[acyl-carrier protein] + NADP+ <=> 3-Oxododecanoyl-[acp] + NADPH + H+ (R04964, EC 1.1.1.100). Catalysed by 3-oxoacyl-[acyl-carrier protein] reductase: CP980_06765, CP980_08820, CP980_22055, CP980_25595, fabG, CP980_28195.
- trans-Dodec-2-enoyl-[acp] <=> Dodecanoyl-[acyl-carrier protein]. Dodecanoyl-[acyl-carrier protein] + NAD+ <=> trans-Dodec-2-enoyl-[acp] + NADH + H+ (R04724, EC 1.3.1.9). Catalysed by enoyl-[acyl-carrier protein] reductase / trans-2-enoyl-CoA reductase (NAD+): fabV.
- Dodecanoyl-[acyl-carrier protein] + Malonyl-[acyl-carrier protein] <=> 3-Oxotetradecanoyl-[acp]. Dodecanoyl-[acyl-carrier protein] + Malonyl-[acyl-carrier protein] <=> 3-Oxotetradecanoyl-[acp] + CO2 + Acyl-carrier protein (R04726, EC 2.3.1.179). Catalysed by 3-oxoacyl-[acyl-carrier-protein] synthase II: CP980_02570, CP980_22980.
- 3-Oxotetradecanoyl-[acp] <=> (3R)-3-Hydroxytetradecanoyl-[acyl-carrier protein]. (3R)-3-Hydroxytetradecanoyl-[acyl-carrier protein] + NADP+ <=> 3-Oxotetradecanoyl-[acp] + NADPH + H+ (R04566, EC 1.1.1.100). Catalysed by 3-oxoacyl-[acyl-carrier protein] reductase: CP980_06765, CP980_08820, CP980_22055, CP980_25595, fabG, CP980_28195.
- trans-Tetradec-2-enoyl-[acp] <=> Tetradecanoyl-[acp]. Tetradecanoyl-[acp] + NAD+ <=> trans-Tetradec-2-enoyl-[acp] + NADH + H+ (R04966, EC 1.3.1.9). Catalysed by enoyl-[acyl-carrier protein] reductase / trans-2-enoyl-CoA reductase (NAD+): fabV.
- Tetradecanoyl-[acp] + Malonyl-[acyl-carrier protein] <=> 3-Oxohexadecanoyl-[acp]. Tetradecanoyl-[acp] + Malonyl-[acyl-carrier protein] <=> 3-Oxohexadecanoyl-[acp] + CO2 + Acyl-carrier protein (R04968, EC 2.3.1.179). Catalysed by 3-oxoacyl-[acyl-carrier-protein] synthase II: CP980_02570, CP980_22980.
- 3-Oxohexadecanoyl-[acp] <=> (3R)-3-Hydroxypalmitoyl-[acyl-carrier protein]. (3R)-3-Hydroxypalmitoyl-[acyl-carrier protein] + NADP+ <=> 3-Oxohexadecanoyl-[acp] + NADPH + H+ (R04543, EC 1.1.1.100). Catalysed by 3-oxoacyl-[acyl-carrier protein] reductase: CP980_06765, CP980_08820, CP980_22055, CP980_25595, fabG, CP980_28195.
- trans-Hexadec-2-enoyl-[acp] <=> Hexadecanoyl-[acp]. Hexadecanoyl-[acp] + NAD+ <=> trans-Hexadec-2-enoyl-[acp] + NADH + H+ (R04969, EC 1.3.1.9). Catalysed by enoyl-[acyl-carrier protein] reductase / trans-2-enoyl-CoA reductase (NAD+): fabV.
- (25R)-3alpha,7alpha,12alpha-Trihydroxy-5beta-cholestan-26-oyl-CoA <=> (25S)-3alpha,7alpha,12alpha-Trihydroxy-5beta-cholestan-26-oyl-CoA (R08734, EC 5.1.99.4). Catalysed by alpha-methylacyl-CoA racemase: CP980_06045.
- (25R)-3alpha,7alpha-Dihydroxy-5beta-cholestanoyl-CoA <=> (25S)-3alpha,7alpha-Dihydroxy-5beta-cholestanoyl-CoA (R08739, EC 5.1.99.4). Catalysed by alpha-methylacyl-CoA racemase: CP980_06045.
- 3-Oxopropanoate <=> 3-Hydroxypropanoate. 3-Hydroxypropanoate + NADP+ <=> 3-Oxopropanoate + NADPH + H+ (R09289, EC 1.1.1.-). Catalysed by 3-hydroxypropanoate dehydrogenase: CP980_12295.
- 3-Hydroxypropionyl-CoA <=> Propenoyl-CoA. 3-Hydroxypropionyl-CoA <=> Propenoyl-CoA + H2O (R03045, EC 4.2.1.17). Catalysed by enoyl-CoA hydratase: CP980_10195, CP980_32620; 3-hydroxyacyl-CoA dehydrogenase / enoyl-CoA hydratase / 3-hydroxybutyryl-CoA epimerase: CP980_06025.
- 7,9,12-Octaketide intermediate 3 <=> Octaketide bicyclic intermediate. 7,9,12-Octaketide intermediate 3 <=> Octaketide bicyclic intermediate + H2O (R09305, EC 4.-.-.-). Catalysed by cyclase: CP980_26315.
- Long-chain trans-2-enoyl-[acyl-carrier protein] => Long-chain acyl-[acyl-carrier protein]. Long-chain acyl-[acyl-carrier protein] + NAD+ <=> Long-chain trans-2-enoyl-[acyl-carrier protein] + NADH + H+ (R13261, EC 1.3.1.118). Catalysed by meromycolic acid enoyl-[acyl-carrier protein] reductase: fabI (CP980_25715).
- Very-long-chain trans-2-enoyl-[acyl-carrier protein] => Very-long-chain acyl-[acyl-carrier protein]. Very-long-chain acyl-[acyl-carrier protein] + NAD+ <=> Very-long-chain trans-2-enoyl-[acyl-carrier protein] + NADH + H+ (R13265, EC 1.3.1.118). Catalysed by meromycolic acid enoyl-[acyl-carrier protein] reductase: fabI.
- Ultra-long-chain mono-unsaturated trans-2-enoyl-[acyl-carrier protein] <=> Ultra-long-chain mono-unsaturated acyl-[acyl-carrier protein]. Ultra-long-chain mono-unsaturated acyl-[acyl-carrier protein] + NAD+ <=> Ultra-long-chain mono-unsaturated trans-2-enoyl-[acyl-carrier protein] + NADH + H+ (R13269, EC 1.3.1.118). Catalysed by meromycolic acid enoyl-[acyl-carrier protein] reductase: fabI.
- Ultra-long-chain di-unsaturated trans-2-enoyl-[acyl-carrier protein] <=> Ultra-long-chain di-unsaturated acyl-[acyl-carrier protein]. Ultra-long-chain di-unsaturated acyl-[acyl-carrier protein] + NAD+ <=> Ultra-long-chain di-unsaturated trans-2-enoyl-[acyl-carrier protein] + NADH + H+ (R13273, EC 1.3.1.118). Catalysed by meromycolic acid enoyl-[acyl-carrier protein] reductase: fabI.
- 2-Hydroxymuconate <=> gamma-Oxalocrotonate (R03966, EC 5.3.2.6). Catalysed by 4-oxalocrotonate tautomerase: CP980_10935.
- 2-Hydroxy-5-methyl-cis,cis-muconate <=> 2-Oxo-5-methyl-cis-muconate (R05389, EC 5.3.2.6). Catalysed by 4-oxalocrotonate tautomerase: CP980_10935.
- 3-Oxo-OPC8-CoA <=> OPC6-CoA. OPC6-CoA + Acetyl-CoA <=> CoA + 3-Oxo-OPC8-CoA (R07891, EC 2.3.1.16). Catalysed by acetyl-CoA acyltransferase: CP980_23220, CP980_24830, CP980_07670, CP980_23360.
- 3-Oxo-OPC6-CoA <=> OPC4-CoA. OPC4-CoA + Acetyl-CoA <=> CoA + 3-Oxo-OPC6-CoA (R07895, EC 2.3.1.16). Catalysed by acetyl-CoA acyltransferase: CP980_23220, CP980_24830, CP980_07670, CP980_23360.
- 3-Oxo-OPC4-CoA <=> (+)-7-Isojasmonic acid CoA. (+)-7-Isojasmonic acid CoA + Acetyl-CoA <=> CoA + 3-Oxo-OPC4-CoA (R07899, EC 2.3.1.16). Catalysed by acetyl-CoA acyltransferase: CP980_23220, CP980_24830, CP980_07670, CP980_23360.
- Crotonoyl-CoA <=> (2S)-Ethylmalonyl-CoA. (2S)-Ethylmalonyl-CoA + NADP+ <=> Crotonoyl-CoA + CO2 + NADPH + H+ (R09291, EC 1.3.1.85). Catalysed by crotonyl-CoA carboxylase/reductase: ccrA (CP980_28480).
- (2S)-Ethylmalonyl-CoA <=> (2R)-Ethylmalonyl-CoA (R09979, EC 5.1.99.1). Catalysed by methylmalonyl-CoA/ethylmalonyl-CoA epimerase: mce.
- (2R)-Ethylmalonyl-CoA <=> (2S)-Methylsuccinyl-CoA (R09292, EC 5.4.99.63). Catalysed by ethylmalonyl-CoA mutase: CP980_06485.
- 2-Oxoglutarate <=> L-Glutamate. L-Glutamate + NADP+ + H2O <=> 2-Oxoglutarate + Ammonia + NADPH + H+ (R00248, EC 1.4.1.13). Catalysed by glutamate synthase (NADPH) large chain: CP980_24735; glutamate synthase (NADPH) small chain: CP980_24740, CP980_30825.
- D-Erythrose 4-phosphate + Glycerone phosphate <=> Sedoheptulose 1,7-bisphosphate. Sedoheptulose 1,7-bisphosphate <=> Glycerone phosphate + D-Erythrose 4-phosphate (R01829, EC 4.1.2.13). Catalysed by fructose-bisphosphate aldolase, class II: CP980_16065, CP980_29750.
- 5'-Methylthioadenosine <=> S-Methyl-5-thio-D-ribose 1-phosphate. 5'-Methylthioadenosine + Orthophosphate <=> Adenine + S-Methyl-5-thio-D-ribose 1-phosphate (R01402, EC 2.4.2.28). Catalysed by 5'-methylthioadenosine phosphorylase: CP980_19860; purine-nucleoside/S-methyl-5'-thioadenosine phosphorylase / adenosine deaminase: pgeF.
- Cobalt-sirohydrochlorin <=> Cobalt-factor III. Cobalt-sirohydrochlorin + S-Adenosyl-L-methionine <=> Cobalt-factor III + S-Adenosyl-L-homocysteine (R05808, EC 2.1.1.151). Catalysed by precorrin-2 C20-methyltransferase / precorrin-3B C17-methyltransferase: CP980_07105.
- Cobalt-precorrin 4 <=> Cobalt-precorrin 5A. Cobalt-precorrin 4 + S-Adenosyl-L-methionine <=> Cobalt-precorrin 5A + S-Adenosyl-L-homocysteine (R05810, EC 2.1.1.271). Catalysed by precorrin-4/cobalt-precorrin-4 C11-methyltransferase: cobM.
- Cobalt-precorrin 6 <=> Cobalt-dihydro-precorrin 6. Cobalt-precorrin 6 + NADH + H+ <=> Cobalt-dihydro-precorrin 6 + NAD+ (R05812, EC 1.3.1.106). Catalysed by precorrin-6A/cobalt-precorrin-6A reductase: CP980_07095.
- Cobalt-dihydro-precorrin 6 <=> Cobalt-precorrin 7. Cobalt-dihydro-precorrin 6 + S-Adenosyl-L-methionine <=> Cobalt-precorrin 7 + S-Adenosyl-L-homocysteine + CO2 (R07774, EC 2.1.1.196). Catalysed by precorrin-6B C5,15-methyltransferase / cobalt-precorrin-6B C5,C15-methyltransferase: cbiE.
- Cobalt-precorrin 7 <=> Cobalt-precorrin 8. Cobalt-precorrin 7 + S-Adenosyl-L-methionine <=> Cobalt-precorrin 8 + S-Adenosyl-L-homocysteine (R07775, EC 2.1.1.289). Catalysed by precorrin-6B C5,15-methyltransferase / cobalt-precorrin-6B C5,C15-methyltransferase: cbiE.
- Cobalt-precorrin 8 <=> Cobyrinate (R05814, EC 5.4.99.60). Catalysed by precorrin-8X/cobalt-precorrin-8 methylmutase: CP980_07110.
- Cobyrinate <=> Cob(II)yrinate a,c diamide. Cobyrinate + 2 L-Glutamine + 2 ATP + 2 H2O <=> Cob(II)yrinate a,c diamide + 2 L-Glutamate + 2 ADP + 2 Orthophosphate (R05815, EC 6.3.5.11). Catalysed by cobyrinic acid a,c-diamide synthase: CP980_25500.
- Geranylgeranyl diphosphate <=> Prephytoene diphosphate. 2 Geranylgeranyl diphosphate <=> Diphosphate + Prephytoene diphosphate (R02065, EC 2.5.1.32). Catalysed by 15-cis-phytoene synthase: CP980_04135, hpnD (CP980_05875).
- Prephytoene diphosphate <=> 15-cis-Phytoene. Prephytoene diphosphate <=> Diphosphate + 15-cis-Phytoene (R04218, EC 2.5.1.32). Catalysed by 15-cis-phytoene synthase: CP980_04135, hpnD.
- trans-Anhydromevalonate 5-phosphate <=> Isopentenyl phosphate. trans-Anhydromevalonate 5-phosphate <=> Isopentenyl phosphate + CO2 (R12895, EC 4.1.1.126). Catalysed by flavin prenyltransferase: CP980_14575.
- Chorismate <=> 2-Amino-2-deoxyisochorismate. 2-Amino-2-deoxyisochorismate + L-Glutamate <=> Chorismate + L-Glutamine (R08956, EC 2.6.1.86). Catalysed by 2-amino-4-deoxychorismate synthase: CP980_14885, CP980_24250.
- 2-Amino-2-deoxyisochorismate <=> (5S,6S)-6-Amino-5-hydroxycyclohexa-1,3-diene-1-carboxylate. 2-Amino-2-deoxyisochorismate + H2O <=> (5S,6S)-6-Amino-5-hydroxycyclohexa-1,3-diene-1-carboxylate + Pyruvate (R11463, EC 3.3.2.15). Catalysed by trans-2,3-dihydro-3-hydroxyanthranilic acid synthase: CP980_14880.
- 5-Methylphenazine-1-carboxylate <=> Pyocyanine. 5-Methylphenazine-1-carboxylate + NADH + Oxygen <=> Pyocyanine + NAD+ + CO2 + H2O (R11346, EC 1.14.13.218). Catalysed by 5-methylphenazine-1-carboxylate 1-monooxygenase: CP980_31315, CP980_32485.
- Dolichyl phosphate D-mannose + [Protein]-L-serine <=> (Man)1 (Ser/Thr)1. Dolichyl phosphate D-mannose + [Protein]-L-serine <=> Dolichyl phosphate + G13027 (R07620, EC 2.4.1.109). Catalysed by dolichyl-phosphate-mannose-protein mannosyltransferase: CP980_20025.
- CTP + D-Ribitol 5-phosphate <=> CDP-ribitol. CTP + D-Ribitol 5-phosphate <=> Diphosphate + CDP-ribitol (R02921, EC 2.7.7.40). Catalysed by ribitol-5-phosphate 2-dehydrogenase (NADP+) / D-ribitol-5-phosphate cytidylyltransferase: CP980_07690.
- L-2-Aminoadipate <=> 2-Oxoadipate. L-2-Aminoadipate + 2-Oxoglutarate <=> 2-Oxoadipate + L-Glutamate (R01939, EC 2.6.1.39). Catalysed by 2-aminoadipate transaminase: CP980_19540.
- D-Glycerate <=> 2-Phospho-D-glycerate. D-Glycerate + ATP <=> 2-Phospho-D-glycerate + ADP (R08572, EC 2.7.1.165). Catalysed by glycerate 2-kinase: CP980_06540.
- 2-Phosphoglycolate <=> Glycolate. 2-Phosphoglycolate + H2O <=> Glycolate + Orthophosphate (R01334, EC 3.1.3.18). Catalysed by phosphoglycolate phosphatase: CP980_18840, CP980_21290.
- Glycolate + Oxygen <=> Glyoxylate + Hydrogen peroxide (R00475, EC 1.1.3.15). Catalysed by glycolate dehydrogenase FAD-linked subunit: CP980_02220, CP980_20995.
- Glyoxylate + L-Glutamate <=> 2-Oxoglutarate + Glycine. Glycine + 2-Oxoglutarate <=> Glyoxylate + L-Glutamate (R00372, EC 2.6.1.-). Catalysed by 2-aminoadipate transaminase: CP980_19540.
- Glyoxylate <=> Glycine. L-Alanine + Glyoxylate <=> Pyruvate + Glycine (R00369, EC 2.6.1.-). Catalysed by 2-aminoadipate transaminase: CP980_19540.
- Malonyl-[acp] methyl ester <=> 3-Ketoglutaryl-[acp] methyl ester. Malonyl-[acp] methyl ester + Malonyl-[acyl-carrier protein] <=> 3-Ketoglutaryl-[acp] methyl ester + CO2 + Acyl-carrier protein (R10115, EC 2.3.1.179). Catalysed by 3-oxoacyl-[acyl-carrier-protein] synthase II: CP980_02570, CP980_22980.
- 3-Ketoglutaryl-[acp] methyl ester <=> 3-Hydroxyglutaryl-[acp] methyl ester. 3-Ketoglutaryl-[acp] methyl ester + NADPH + H+ <=> 3-Hydroxyglutaryl-[acp] methyl ester + NADP+ (R10116, EC 1.1.1.100). Catalysed by 3-oxoacyl-[acyl-carrier protein] reductase: CP980_06765, CP980_08820, CP980_22055, CP980_25595, fabG, CP980_28195.
- Glutaryl-[acp] methyl ester <=> 3-Ketopimeloyl-[acp] methyl ester. Glutaryl-[acp] methyl ester + Malonyl-[acyl-carrier protein] <=> 3-Ketopimeloyl-[acp] methyl ester + CO2 + Acyl-carrier protein (R10119, EC 2.3.1.179). Catalysed by 3-oxoacyl-[acyl-carrier-protein] synthase II: CP980_02570, CP980_22980.
- 3-Ketopimeloyl-[acp] methyl ester <=> 3-Hydroxypimeloyl-[acp] methyl ester. 3-Ketopimeloyl-[acp] methyl ester + NADPH + H+ <=> 3-Hydroxypimeloyl-[acp] methyl ester + NADP+ (R10120, EC 1.1.1.100). Catalysed by 3-oxoacyl-[acyl-carrier protein] reductase: CP980_06765, CP980_08820, CP980_22055, CP980_25595, fabG, CP980_28195.
- Demethylmenaquinol <=> Menaquinol. Demethylmenaquinol + S-Adenosyl-L-methionine <=> Menaquinol + S-Adenosyl-L-homocysteine (R09736, EC 2.1.1.163). Catalysed by demethylmenaquinone methyltransferase / 2-methoxy-6-polyprenyl-1,4-benzoquinol methylase: CP980_14390.
- 4-Hydroxybenzoate + all-trans-Polyprenyl diphosphate <=> 4-Hydroxy-3-polyprenylbenzoate. all-trans-Polyprenyl diphosphate + 4-Hydroxybenzoate <=> 4-Hydroxy-3-polyprenylbenzoate + Diphosphate (R05000, EC 2.5.1.39). Catalysed by 4-hydroxybenzoate polyprenyltransferase: CP980_14585.
- 4-Hydroxy-3-polyprenylbenzoate <=> 2-Polyprenylphenol. 2-Polyprenylphenol + CO2 <=> 4-Hydroxy-3-polyprenylbenzoate (R04985, EC 4.1.1.98). Catalysed by 4-hydroxy-3-polyprenylbenzoate decarboxylase: CP980_14595; flavin prenyltransferase: CP980_14575.
- 2-Methoxy-6-all-trans-polyprenyl-1,4-benzoquinol <=> 5-Methoxy-2-methyl-3-(all-trans-polyprenyl)benzene-1,4-diol. S-Adenosyl-L-methionine + 2-Methoxy-6-all-trans-polyprenyl-1,4-benzoquinol <=> S-Adenosyl-L-homocysteine + 5-Methoxy-2-methyl-3-(all-trans-polyprenyl)benzene-1,4-diol (R09737, EC 2.1.1.201). Catalysed by demethylmenaquinone methyltransferase / 2-methoxy-6-polyprenyl-1,4-benzoquinol methylase: CP980_14390.
- UDP-glucose <=> UDP-glucuronate. UDP-glucose + H2O + 2 NAD+ <=> UDP-glucuronate + 2 NADH + 2 H+ (R00286, EC 1.1.1.22). Catalysed by UDPglucose 6-dehydrogenase: CP980_09365, CP980_20450.
- D-Xylulose <=> D-Xylulose 5-phosphate. ATP + D-Xylulose <=> ADP + D-Xylulose 5-phosphate (R01639, EC 2.7.1.17). Catalysed by xylulokinase: CP980_22790.
- trans-Cinnamate <=> cis-3-(3-Carboxyethenyl)-3,5-cyclohexadiene-1,2-diol. trans-Cinnamate + Oxygen + NADH + H+ <=> cis-3-(3-Carboxyethenyl)-3,5-cyclohexadiene-1,2-diol + NAD+ (R06783, EC 1.14.12.19). Catalysed by 3-phenylpropionate/trans-cinnamate dioxygenase ferredoxin reductase component: CP980_22750, CP980_24305; 3-phenylpropionate/trans-cinnamate dioxygenase ferredoxin component: CP980_25350.
- p-Tolualdehyde <=> Toluate. p-Tolualdehyde + NADP+ + H2O <=> Toluate + NADPH + H+ (R05289, EC 1.2.1.28). Catalysed by benzaldehyde dehydrogenase (NAD): CP980_05010.
- 2-Methylbenzaldehyde <=> o-Toluate. 2-Methylbenzaldehyde + NADP+ + H2O <=> o-Toluate + NADPH + H+ (R05663, EC 1.2.1.28). Catalysed by benzaldehyde dehydrogenase (NAD): CP980_05010.
